One subsystem of AGORA2 Escherichia coli KTE79, a genome-scale metabolic model of Escherichia coli KTE79, version 2.01: 33 reactions and 67 genes.

reaction | equation | compartment | EC | gene rule | PMID
L-Citramalyl-CoA hydro-lyase | (3S)-citramalyl-CoA(5-) ⇌ H2O + itaconyl-CoA(5-) | cytosol | - | A1UU_RS16255 | -
aldehyde dehydrogenase (aminoacetaldehyde, nad[c]) | Aminoacetaldehyde + H2O + NAD+ ⇌ Glycine + 2 H+ + NADH | cytosol | 1.2.1.3 | WP_000183978.1 or WP_000115969.1 or WP_000153502.1 or WP_001075662.1 | -
(R)-Acetoin racemase | (R)-Acetoin ⇌ (S)-Acetoin | cytosol | - | WP_000816280.1 or A1UU_RS18085 | -
2-Oxogluterate synthase | CO2 + NADH + Succinyl-CoA → 2-Oxoglutarate + CoA + NAD+ | cytosol | 1.2.4.2, 1.8.1.4, 2.3.1.61 | A1UU_RS09170 or A1UU_RS09165 | -
alcohol dehydrogenase (glycerol) | D-Glyceraldehyde + H+ + NADH ⇌ Glycerol + NAD+ | cytosol | 1.1.1.1 | WP_000645196.1 or WP_000855625.1 or WP_001589580.1 or A1UU_RS13450 or A1UU_RS06475 or A1UU_RS10920 or A1UU_RS16965 or A1UU_RS05450 | -
Lactaldehyde Dehydrogenase | H2O + (S)-lactaldehyde + NAD+ → 2 H+ + L-lactate + NADH | cytosol | 1.2.1.22 | A1UU_RS16970 or A1UU_RS05775 | -
S lactate acetaldehyde lyase formate forming | L-lactate → Acetaldehyde + Formate | cytosol | - | A1UU_RS12740 | -
acetaldehyde dehydrogenase (acetylating) | Acetaldehyde + CoA + NAD+ ⇌ Acetyl-CoA + H+ + NADH | cytosol | 1.2.1.10 | A1UU_RS06475 or WP_001577821.1 or A1UU_RS00735 | -
Acetyl-CoA:carbon-dioxide ligase (ADP-forming) | Acetyl-CoA + Carboxybiotin-carboxyl-carrier protein → Holocarboxylase (biotin covalent bound to Lys residue of apoC) + Malonyl-CoA | cytosol | 6.4.1.2 | A1UU_RS01295 and A1UU_RS11730 | -
Pyruvate-flavodoxin oxidoreductase (EC 1.2.7.-) | Acetyl-CoA + CO2 + Reduced ferredoxin ⇌ CoA + Oxidized ferredoxin + H+ + Pyruvate | cytosol | 1.2.7.1 | A1UU_RS05955 | -
2-aceto-2-hydroxybutanoate synthase | 2-Oxobutanoate + H+ + Pyruvate → (S)-2-Aceto-2-hydroxybutanoate + CO2 | cytosol | 2.2.1.6 | WP_001387298.1 or WP_001315617.1 | -
4-hydroxy-2-oxohexanoate pyruvate-lyase (propanal-forming) | Propanal + Pyruvate ⇌ 4-Hydroxy-2-oxohexanoate | cytosol | - | WP_001013499.1 or A1UU_RS10790 | -
D-Lactate Dehydrogenase | D-lactate + NAD+ ⇌ H+ + NADH + Pyruvate | cytosol | 1.1.1.28 | (A1UU_RS05940 or A1UU_RS02240 or WP_001590347.1) or (A1UU_RS05940 or WP_001590347.1 or A1UU_RS02240) | -
pyruvate formate lyase | CoA + Pyruvate → Acetyl-CoA + Formate | cytosol | 2.3.1.54 | (A1UU_RS14980 or A1UU_RS08640 or A1UU_RS19245) or (A1UU_RS08635 or A1UU_RS14975 or A1UU_RS08240) | -
phosphotransacetylase | Acetyl-CoA + phosphate ⇌ Acetyl phosphate + CoA | cytosol | 2.3.1.8 | A1UU_RS01390 or WP_000086733.1 | -
acetate kinase | Acetate + ATP ⇌ Acetyl phosphate + ADP | cytosol | 2.7.2.1 | (A1UU_RS19240 or A1UU_RS01395 or WP_000095707.1) or A1UU_RS19240 | -
acylphosphatase (2) | Acetyl phosphate + H2O → Acetate + H+ + phosphate | cytosol | 3.6.1.7 | A1UU_RS07950 | -
Pyrophosphate:acetate phosphotransferase | Acetate + Diphosphate → Acetyl phosphate + phosphate | cytosol | - | A1UU_RS09980 or A1UU_RS10955 or WP_001577806.1 or WP_000855404.1 | -
Formate-hydrogen lyase | Formate + H+ → CO2 + Hydrogen | cytosol | 1.2.1.2, 1.12.1.2 | - | -
pyruvate oxidase | H2O + Pyruvate + Ubiquinone-8 → Acetate + CO2 + Ubiquinol-8 | cytosol | 1.2.2.2 | A1UU_RS08385 | -
L-Lactate dehydrogenase, irreversible | 2 Ferricytochrome c + L-lactate → 2 Ferrocytochrome C + 2 H+ + Pyruvate | cytosol | - | A1UU_RS16860 | -
L-Lactate dehydrogenase (ubiquinone) | L-lactate + Ubiquinone-8 → Pyruvate + Ubiquinol-8 | cytosol | 1.1.2.3 | A1UU_RS16860 | -
L-Lactate dehydrogenase (menaquinone) | L-lactate + Menaquinone 8 → Menaquinol 8 + Pyruvate | cytosol | 1.1.2.3 | A1UU_RS16860 | -
Lactaldehyde reductase (glycolaldehyde) | glycolaldehyde + H+ + NADH ⇌ 1,2-Ethanediol + NAD+ | cytosol | - | A1UU_RS21175 or WP_000013588.1 | -
Malic Enzyme (NADP) | L-malate + NADP+ → CO2 + NADPH + Pyruvate | cytosol | 1.1.1.40 | WP_000342645.1 or A1UU_RS00695 | -
Dihydroxyacetone phosphotransferase | glycerone + Phosphoenolpyruvate → Dihydroxyacetone phosphate + Pyruvate | cytosol | 2.7.1.121 | A1UU_RS06670 or A1UU_RS06670 or A1UU_RS06670 or A1UU_RS06665 or A1UU_RS06670 or A1UU_RS06660 | -
Methylglyoxal Synthase | Dihydroxyacetone phosphate → methylglyoxal + phosphate | cytosol | 4.2.3.3 | A1UU_RS07975 or WP_000424181.1 | -
Lactoylglutathione Lyase | Reduced glutathione + methylglyoxal → (R)-S-lactoylglutathionate(1-) | cytosol | 4.4.1.5 | WP_001237796.1 or A1UU_RS04680 | -
Hydroxyacylglutathione Hydrolase | H2O + (R)-S-lactoylglutathionate(1-) → Reduced glutathione + H+ + D-lactate | cytosol | 3.1.2.6 | WP_001589720.1 or A1UU_RS11605 | -
D-Lactate dehydrogenase irreversible | 2 Ferricytochrome c + D-lactate → 2 Ferrocytochrome C + 2 H+ + Pyruvate | cytosol | 1.1.2.4, 1.1.2.5 | A1UU_RS02240 or WP_001590347.1 or A1UU_RS05940 | -
D-lactate dehydrogenase | D-lactate + Ubiquinone-8 → Pyruvate + Ubiquinol-8 | cytosol | 1.1.2.4 | A1UU_RS05940 or A1UU_RS02240 or WP_001590347.1 | -
phosphoenolpyruvate carboxylase | CO2 + H2O + Phosphoenolpyruvate → H+ + Oxaloacetate + phosphate | cytosol | 4.1.1.31 | A1UU_RS14955 or WP_001005578.1 | -
Pyrophosphate:oxaloacetate carboxy-lyase (transphosphorylating) | Oxaloacetate + Diphosphate → CO2 + Phosphoenolpyruvate + phosphate | cytosol | - | A1UU_RS20535 or WP_000122080.1 | -

Genes: A1UU_RS16255, WP_000183978.1, WP_000115969.1, WP_000153502.1, WP_001075662.1, A1UU_RS06475, WP_001577821.1, A1UU_RS00735, A1UU_RS01295, A1UU_RS11730, WP_001387298.1, WP_001315617.1, A1UU_RS19240, A1UU_RS01395, WP_000095707.1, WP_000816280.1, A1UU_RS18085, A1UU_RS07950, A1UU_RS09170, A1UU_RS09165, WP_000645196.1, WP_000855625.1, WP_001589580.1, A1UU_RS13450, A1UU_RS10920, A1UU_RS16965, A1UU_RS05450, A1UU_RS06670, A1UU_RS06665, A1UU_RS06660, A1UU_RS02240, WP_001590347.1, A1UU_RS05940, WP_001589720.1, A1UU_RS11605, WP_001013499.1, A1UU_RS10790, A1UU_RS12740, A1UU_RS16970, A1UU_RS05775, A1UU_RS21175, WP_000013588.1, WP_001237796.1, A1UU_RS04680, A1UU_RS16860, WP_000342645.1, A1UU_RS00695, A1UU_RS07975, WP_000424181.1, A1UU_RS14980, A1UU_RS08640, A1UU_RS19245, A1UU_RS08635, A1UU_RS14975, A1UU_RS08240, A1UU_RS05955, A1UU_RS08385, A1UU_RS14955, WP_001005578.1, A1UU_RS09980, A1UU_RS10955, WP_001577806.1, WP_000855404.1, A1UU_RS20535, WP_000122080.1, A1UU_RS01390, WP_000086733.1

Subsystem: Pyruvate metabolism